KBase model GCF_000305785.2: beta-Alanine metabolism
Organism: Simiduia agarivorans SA1 = DSM 21679
6 reactions and 18 genes.
The model file names no subsystems; reactions are grouped by the subsystem or pathway that their identifiers have in BiGG, VMH, KEGG or MetaCyc, so a group may be only a fragment of its pathway.

1. 3-Oxopropanoate:NAD+ oxidoreductase (decarboxylating, CoA-acetylating), EC 1.2.1.18, 1.2.1.27
   NAD + CoA + 3-Oxopropanoate ⇌ NADH + CO2 + Acetyl-CoA  (cytosol)
   Genes: M5M_RS10500 and M5M_RS02000

2. L-Alanine:3-oxopropanoate aminotransferase, EC 2.6.1.18
   L-Alanine + 3-Oxopropanoate ⇌ Pyruvate + beta-Alanine  (cytosol)
   Genes: M5M_RS02005 and M5M_RS03540 and M5M_RS06835

3. 3-aminopropanal:NAD+ oxidoreductase, EC 1.2.1.-, 1.2.1.19, 1.2.1.3
   NADH + 2 H+ + beta-Alanine ⇌ H2O + NAD + 3-Aminopropanal  (cytosol)
   Genes: M5M_RS06470 and M5M_RS11285 and M5M_RS16610 and M5M_RS00880

4. (R)-Pantoate:beta-alanine ligase (AMP-forming), EC 6.3.2.1
   ATP + beta-Alanine + Pantoate → PPi + AMP + 2 H+ + PAN  (cytosol)
   Genes: M5M_RS10090

5. 3-Hydroxypropionyl-CoA hydro-lyase, EC 4.2.1.116, 4.2.1.17
   3-Hydroxypropanoyl-CoA ⇌ H2O + Acrylyl-CoA  (cytosol)
   Genes: M5M_RS06290 and M5M_RS01700 and M5M_RS16535 and M5M_RS04900 and M5M_RS01900 and M5M_RS18210 and M5M_RS10510

6. L-aspartate 1-carboxy-lyase (beta-alanine-forming), EC 4.1.1.11, 4.1.1.15
   L-Aspartate + H+ → CO2 + beta-Alanine  (cytosol)
   Genes: M5M_RS10085